One subsystem of backUp (SysBioChalmers/LiverCellMetabolismSimulation), a genome-scale metabolic model of Homo sapiens: 1596 reactions and 327 genes (part 2 of 7).

reaction | equation | compartment | EC | gene rule | PMID
HMR_6168 | HCO3- [cytosol] + prostaglandin A2 [compartment s] + S-glutathionyl-ethacrynic acid [cytosol] <=> HCO3- [compartment s] + prostaglandin A2 [cytosol] + S-glutathionyl-ethacrynic acid [compartment s] | several | - | SLCO1B1 | -
HMR_6170 | HCO3- [cytosol] + prostaglandin B1 [compartment s] + S-glutathionyl-2-4-dinitrobenzene [cytosol] <=> HCO3- [compartment s] + prostaglandin B1 [cytosol] + S-glutathionyl-2-4-dinitrobenzene [compartment s] | several | - | SLCO1B1 | -
HMR_6171 | HCO3- [cytosol] + prostaglandin B1 [compartment s] + S-glutathionyl-ethacrynic acid [cytosol] <=> HCO3- [compartment s] + prostaglandin B1 [cytosol] + S-glutathionyl-ethacrynic acid [compartment s] | several | - | SLCO1B1 | -
HMR_6173 | HCO3- [cytosol] + prostaglandin B2 [compartment s] + S-glutathionyl-2-4-dinitrobenzene [cytosol] <=> HCO3- [compartment s] + prostaglandin B2 [cytosol] + S-glutathionyl-2-4-dinitrobenzene [compartment s] | several | - | SLCO1B1 | -
HMR_6174 | HCO3- [cytosol] + prostaglandin B2 [compartment s] + S-glutathionyl-ethacrynic acid [cytosol] <=> HCO3- [compartment s] + prostaglandin B2 [cytosol] + S-glutathionyl-ethacrynic acid [compartment s] | several | - | SLCO1B1 | -
HMR_6176 | HCO3- [cytosol] + prostaglandin C1 [compartment s] + S-glutathionyl-2-4-dinitrobenzene [cytosol] <=> HCO3- [compartment s] + prostaglandin C1 [cytosol] + S-glutathionyl-2-4-dinitrobenzene [compartment s] | several | - | SLCO1B1 | -
HMR_6177 | HCO3- [cytosol] + prostaglandin C1 [compartment s] + S-glutathionyl-ethacrynic acid [cytosol] <=> HCO3- [compartment s] + prostaglandin C1 [cytosol] + S-glutathionyl-ethacrynic acid [compartment s] | several | - | SLCO1B1 | -
HMR_6179 | HCO3- [cytosol] + prostaglandin C2 [compartment s] + S-glutathionyl-2-4-dinitrobenzene [cytosol] <=> HCO3- [compartment s] + prostaglandin C2 [cytosol] + S-glutathionyl-2-4-dinitrobenzene [compartment s] | several | - | SLCO1B1 | -
HMR_6180 | HCO3- [cytosol] + prostaglandin C2 [compartment s] + S-glutathionyl-ethacrynic acid [cytosol] <=> HCO3- [compartment s] + prostaglandin C2 [cytosol] + S-glutathionyl-ethacrynic acid [compartment s] | several | - | SLCO1B1 | -
HMR_6182 | HCO3- [cytosol] + prostaglandin D1 [compartment s] + S-glutathionyl-2-4-dinitrobenzene [cytosol] <=> HCO3- [compartment s] + prostaglandin D1 [cytosol] + S-glutathionyl-2-4-dinitrobenzene [compartment s] | several | - | SLCO1B1 | -
HMR_6183 | HCO3- [cytosol] + prostaglandin D1 [compartment s] + S-glutathionyl-ethacrynic acid [cytosol] <=> HCO3- [compartment s] + prostaglandin D1 [cytosol] + S-glutathionyl-ethacrynic acid [compartment s] | several | - | SLCO1B1 | -
HMR_6185 | HCO3- [cytosol] + prostaglandin D2 [compartment s] + S-glutathionyl-2-4-dinitrobenzene [cytosol] <=> HCO3- [compartment s] + prostaglandin D2 [cytosol] + S-glutathionyl-2-4-dinitrobenzene [compartment s] | several | - | SLCO1B1 | -
HMR_6186 | HCO3- [cytosol] + prostaglandin D2 [compartment s] + S-glutathionyl-ethacrynic acid [cytosol] <=> HCO3- [compartment s] + prostaglandin D2 [cytosol] + S-glutathionyl-ethacrynic acid [compartment s] | several | - | SLCO1B1 | -
HMR_6188 | HCO3- [cytosol] + prostaglandin D3 [compartment s] + S-glutathionyl-2-4-dinitrobenzene [cytosol] <=> HCO3- [compartment s] + prostaglandin D3 [cytosol] + S-glutathionyl-2-4-dinitrobenzene [compartment s] | several | - | SLCO1B1 | -
HMR_6189 | HCO3- [cytosol] + prostaglandin D3 [compartment s] + S-glutathionyl-ethacrynic acid [cytosol] <=> HCO3- [compartment s] + prostaglandin D3 [cytosol] + S-glutathionyl-ethacrynic acid [compartment s] | several | - | SLCO1B1 | -
HMR_6191 | HCO3- [cytosol] + prostaglandin E1 [compartment s] + S-glutathionyl-2-4-dinitrobenzene [cytosol] <=> HCO3- [compartment s] + prostaglandin E1 [cytosol] + S-glutathionyl-2-4-dinitrobenzene [compartment s] | several | - | SLCO1B1 | -
HMR_6192 | HCO3- [cytosol] + prostaglandin E1 [compartment s] + S-glutathionyl-ethacrynic acid [cytosol] <=> HCO3- [compartment s] + prostaglandin E1 [cytosol] + S-glutathionyl-ethacrynic acid [compartment s] | several | - | SLCO1B1 | -
HMR_6194 | HCO3- [cytosol] + prostaglandin E3 [compartment s] + S-glutathionyl-2-4-dinitrobenzene [cytosol] <=> HCO3- [compartment s] + prostaglandin E3 [cytosol] + S-glutathionyl-2-4-dinitrobenzene [compartment s] | several | - | SLCO1B1 | -
HMR_6195 | HCO3- [cytosol] + prostaglandin E3 [compartment s] + S-glutathionyl-ethacrynic acid [cytosol] <=> HCO3- [compartment s] + prostaglandin E3 [cytosol] + S-glutathionyl-ethacrynic acid [compartment s] | several | - | SLCO1B1 | -
HMR_6197 | HCO3- [cytosol] + prostaglandin F1alpha [compartment s] + S-glutathionyl-2-4-dinitrobenzene [cytosol] <=> HCO3- [compartment s] + prostaglandin F1alpha [cytosol] + S-glutathionyl-2-4-dinitrobenzene [compartment s] | several | - | SLCO1B1 | -
HMR_6198 | HCO3- [cytosol] + prostaglandin F1alpha [compartment s] + S-glutathionyl-ethacrynic acid [cytosol] <=> HCO3- [compartment s] + prostaglandin F1alpha [cytosol] + S-glutathionyl-ethacrynic acid [compartment s] | several | - | SLCO1B1 | -
HMR_6200 | HCO3- [cytosol] + prostaglandin F2alpha [compartment s] + S-glutathionyl-2-4-dinitrobenzene [cytosol] <=> HCO3- [compartment s] + prostaglandin F2alpha [cytosol] + S-glutathionyl-2-4-dinitrobenzene [compartment s] | several | - | SLCO1B1 | -
HMR_6201 | HCO3- [cytosol] + prostaglandin F2alpha [compartment s] + S-glutathionyl-ethacrynic acid [cytosol] <=> HCO3- [compartment s] + prostaglandin F2alpha [cytosol] + S-glutathionyl-ethacrynic acid [compartment s] | several | - | SLCO1B1 | -
HMR_6203 | HCO3- [cytosol] + prostaglandin F2beta [compartment s] + S-glutathionyl-2-4-dinitrobenzene [cytosol] <=> HCO3- [compartment s] + prostaglandin F2beta [cytosol] + S-glutathionyl-2-4-dinitrobenzene [compartment s] | several | - | SLCO1B1 | -
HMR_6204 | HCO3- [cytosol] + prostaglandin F2beta [compartment s] + S-glutathionyl-ethacrynic acid [cytosol] <=> HCO3- [compartment s] + prostaglandin F2beta [cytosol] + S-glutathionyl-ethacrynic acid [compartment s] | several | - | SLCO1B1 | -
HMR_6206 | HCO3- [cytosol] + prostaglandin G2 [compartment s] + S-glutathionyl-2-4-dinitrobenzene [cytosol] <=> HCO3- [compartment s] + prostaglandin G2 [cytosol] + S-glutathionyl-2-4-dinitrobenzene [compartment s] | several | - | SLCO1B1 | -
HMR_6207 | HCO3- [cytosol] + prostaglandin G2 [compartment s] + S-glutathionyl-ethacrynic acid [cytosol] <=> HCO3- [compartment s] + prostaglandin G2 [cytosol] + S-glutathionyl-ethacrynic acid [compartment s] | several | - | SLCO1B1 | -
HMR_6209 | HCO3- [cytosol] + prostaglandin H2 [compartment s] + S-glutathionyl-2-4-dinitrobenzene [cytosol] <=> HCO3- [compartment s] + prostaglandin H2 [cytosol] + S-glutathionyl-2-4-dinitrobenzene [compartment s] | several | - | SLCO1B1 | -
HMR_6210 | HCO3- [cytosol] + prostaglandin H2 [compartment s] + S-glutathionyl-ethacrynic acid [cytosol] <=> HCO3- [compartment s] + prostaglandin H2 [cytosol] + S-glutathionyl-ethacrynic acid [compartment s] | several | - | SLCO1B1 | -
HMR_6212 | HCO3- [cytosol] + prostaglandin I2 [compartment s] + S-glutathionyl-2-4-dinitrobenzene [cytosol] <=> HCO3- [compartment s] + prostaglandin I2 [cytosol] + S-glutathionyl-2-4-dinitrobenzene [compartment s] | several | - | SLCO1B1 | -
HMR_6213 | HCO3- [cytosol] + prostaglandin I2 [compartment s] + S-glutathionyl-ethacrynic acid [cytosol] <=> HCO3- [compartment s] + prostaglandin I2 [cytosol] + S-glutathionyl-ethacrynic acid [compartment s] | several | - | SLCO1B1 | -
HMR_6221 | GSH [cytosol] + HCO3- [cytosol] + leukotriene A4 [compartment s] <=> GSH [compartment s] + HCO3- [compartment s] + leukotriene A4 [cytosol] | several | - | SLCO2A1 | -
HMR_6222 | GSH [cytosol] + HCO3- [cytosol] + leukotriene B4 [compartment s] <=> GSH [compartment s] + HCO3- [compartment s] + leukotriene B4 [cytosol] | several | - | SLCO2A1 | -
HMR_6223 | GSH [cytosol] + HCO3- [cytosol] + leukotriene F4 [compartment s] <=> GSH [compartment s] + HCO3- [compartment s] + leukotriene F4 [cytosol] | several | - | SLCO2A1 | -
HMR_6224 | GSH [cytosol] + HCO3- [cytosol] + prostaglandin A1 [compartment s] <=> GSH [compartment s] + HCO3- [compartment s] + prostaglandin A1 [cytosol] | several | - | SLCO2A1 | -
HMR_6225 | GSH [cytosol] + HCO3- [cytosol] + prostaglandin A2 [compartment s] <=> GSH [compartment s] + HCO3- [compartment s] + prostaglandin A2 [cytosol] | several | - | SLCO2A1 | -
HMR_6226 | GSH [cytosol] + HCO3- [cytosol] + prostaglandin B1 [compartment s] <=> GSH [compartment s] + HCO3- [compartment s] + prostaglandin B1 [cytosol] | several | - | SLCO2A1 | -
HMR_6227 | GSH [cytosol] + HCO3- [cytosol] + prostaglandin B2 [compartment s] <=> GSH [compartment s] + HCO3- [compartment s] + prostaglandin B2 [cytosol] | several | - | SLCO2A1 | -
HMR_6228 | GSH [cytosol] + HCO3- [cytosol] + prostaglandin C1 [compartment s] <=> GSH [compartment s] + HCO3- [compartment s] + prostaglandin C1 [cytosol] | several | - | SLCO2A1 | -
HMR_6229 | GSH [cytosol] + HCO3- [cytosol] + prostaglandin C2 [compartment s] <=> GSH [compartment s] + HCO3- [compartment s] + prostaglandin C2 [cytosol] | several | - | SLCO2A1 | -
HMR_6230 | GSH [cytosol] + HCO3- [cytosol] + prostaglandin D1 [compartment s] <=> GSH [compartment s] + HCO3- [compartment s] + prostaglandin D1 [cytosol] | several | - | SLCO2A1 | -
HMR_6231 | GSH [cytosol] + HCO3- [cytosol] + prostaglandin D2 [compartment s] <=> GSH [compartment s] + HCO3- [compartment s] + prostaglandin D2 [cytosol] | several | - | SLCO2A1 | -
HMR_6232 | GSH [cytosol] + HCO3- [cytosol] + prostaglandin D3 [compartment s] <=> GSH [compartment s] + HCO3- [compartment s] + prostaglandin D3 [cytosol] | several | - | SLCO2A1 | -
HMR_6233 | GSH [cytosol] + HCO3- [cytosol] + prostaglandin E1 [compartment s] <=> GSH [compartment s] + HCO3- [compartment s] + prostaglandin E1 [cytosol] | several | - | SLCO2A1 | -
HMR_6234 | GSH [cytosol] + HCO3- [cytosol] + prostaglandin E3 [compartment s] <=> GSH [compartment s] + HCO3- [compartment s] + prostaglandin E3 [cytosol] | several | - | SLCO2A1 | -
HMR_6235 | GSH [cytosol] + HCO3- [cytosol] + prostaglandin F1alpha [compartment s] <=> GSH [compartment s] + HCO3- [compartment s] + prostaglandin F1alpha [cytosol] | several | - | SLCO2A1 | -
HMR_6236 | GSH [cytosol] + HCO3- [cytosol] + prostaglandin F2alpha [compartment s] <=> GSH [compartment s] + HCO3- [compartment s] + prostaglandin F2alpha [cytosol] | several | - | SLCO2A1 | -
HMR_6237 | GSH [cytosol] + HCO3- [cytosol] + prostaglandin F2beta [compartment s] <=> GSH [compartment s] + HCO3- [compartment s] + prostaglandin F2beta [cytosol] | several | - | SLCO2A1 | -
HMR_6238 | GSH [cytosol] + HCO3- [cytosol] + prostaglandin G2 [compartment s] <=> GSH [compartment s] + HCO3- [compartment s] + prostaglandin G2 [cytosol] | several | - | SLCO2A1 | -
HMR_6239 | GSH [cytosol] + HCO3- [cytosol] + prostaglandin H2 [compartment s] <=> GSH [compartment s] + HCO3- [compartment s] + prostaglandin H2 [cytosol] | several | - | SLCO2A1 | -
HMR_6240 | GSH [cytosol] + HCO3- [cytosol] + prostaglandin I2 [compartment s] <=> GSH [compartment s] + HCO3- [compartment s] + prostaglandin I2 [cytosol] | several | - | SLCO2A1 | -
HMR_6274 | prostaglandin I2 [cytosol] <=> prostaglandin I2 [compartment s] | several | - | - | -
HMR_8937 | HCO3- [cytosol] + prostaglandin I2 [compartment s] => HCO3- [compartment s] + prostaglandin I2 [cytosol] | several | - | - | -
HMR_6273 | prostaglandin H2 [cytosol] <=> prostaglandin H2 [compartment s] | several | - | - | -
HMR_8936 | HCO3- [cytosol] + prostaglandin H2 [compartment s] => HCO3- [compartment s] + prostaglandin H2 [cytosol] | several | - | - | -
HMR_6272 | prostaglandin G2 [cytosol] <=> prostaglandin G2 [compartment s] | several | - | - | -
HMR_6271 | prostaglandin F2beta [cytosol] <=> prostaglandin F2beta [compartment s] | several | - | - | -
HMR_6270 | prostaglandin F1alpha [cytosol] <=> prostaglandin F1alpha [compartment s] | several | - | - | -
HMR_6269 | prostaglandin E3 [cytosol] <=> prostaglandin E3 [compartment s] | several | - | - | -
HMR_8934 | ATP [cytosol] + H2O [cytosol] + prostaglandin E1 [cytosol] => ADP [cytosol] + Pi [cytosol] + prostaglandin E1 [compartment s] | several | - | ABCC4 | -
HMR_6268 | prostaglandin E1 [compartment s] => prostaglandin E1 [cytosol] | several | - | SLCO2A1 or SLCO3A1 | -
HMR_8933 | HCO3- [cytosol] + prostaglandin E1 [compartment s] => HCO3- [compartment s] + prostaglandin E1 [cytosol] | several | - | SLCO2A1 | -
HMR_6267 | prostaglandin D3 [cytosol] <=> prostaglandin D3 [compartment s] | several | - | - | -
HMR_6265 | prostaglandin D1 [cytosol] <=> prostaglandin D1 [compartment s] | several | - | - | -
HMR_6264 | prostaglandin C2 [cytosol] <=> prostaglandin C2 [compartment s] | several | - | - | -
HMR_6263 | prostaglandin C1 [cytosol] <=> prostaglandin C1 [compartment s] | several | - | - | -
HMR_6262 | prostaglandin B2 [cytosol] <=> prostaglandin B2 [compartment s] | several | - | - | -
HMR_6261 | prostaglandin B1 [cytosol] <=> prostaglandin B1 [compartment s] | several | - | - | -
HMR_6260 | prostaglandin A2 [cytosol] <=> prostaglandin A2 [compartment s] | several | - | - | -
HMR_6259 | prostaglandin A1 [cytosol] <=> prostaglandin A1 [compartment s] | several | - | - | -
HMR_6256 | leukotriene F4 [cytosol] <=> leukotriene F4 [compartment s] | several | - | - | -
HMR_6255 | leukotriene B4 [cytosol] <=> leukotriene B4 [compartment s] | several | - | - | -
HMR_6254 | leukotriene A4 [cytosol] <=> leukotriene A4 [compartment s] | several | - | - | -
HMR_4946 | 2 HCO3- [cytosol] + sulfate [compartment s] => 2 HCO3- [compartment s] + sulfate [cytosol] | several | - | SLC26A3 or SLC26A8 or SLC26A1 or SLC26A7 or SLC26A2 or SLC26A9 or SLC26A11 | -
HMR_1913 | 2 ATP [cytosol] + 2 H2O [cytosol] + sulfate [cytosol] => 2 ADP [cytosol] + 2 Pi [cytosol] + sulfate [compartment s] | several | - | - | -
HMR_7699 | 2 Na+ [compartment s] + sulfate [compartment s] => 2 Na+ [cytosol] + sulfate [cytosol] | several | - | SLC13A1 or SLC13A4 | -
HMR_6530 | chloride [compartment s] + 2 sulfate [cytosol] => chloride [cytosol] + 2 sulfate [compartment s] | several | - | SLC26A6 | -
HMR_5990 | chloride [cytosol] + K+ [cytosol] => chloride [compartment s] + K+ [compartment s] | several | - | SLC12A7 or SLC12A4 or SLC12A5 or SLC12A6 | -
HMR_4956 | 2 chloride [compartment s] + K+ [compartment s] + Na+ [compartment s] => 2 chloride [cytosol] + K+ [cytosol] + Na+ [cytosol] | several | - | SLC12A2 or SLC12A1 | -
HMR_5454 | chloride [compartment s] + 2 Na+ [compartment s] + taurine [compartment s] => chloride [cytosol] + 2 Na+ [cytosol] + taurine [cytosol] | several | - | SLC6A6 | -
HMR_5455 | chloride [compartment s] + glycine [compartment s] + 2 Na+ [compartment s] => chloride [cytosol] + glycine [cytosol] + 2 Na+ [cytosol] | several | - | ENSG00000087916 or SLC6A9 | -
HMR_5458 | alanine [cytosol] + glycine [compartment s] <=> alanine [compartment s] + glycine [cytosol] | several | - | SLC7A5 or SLC7A10 or SLC3A2 | -
HMR_5077 | alanine [compartment s] => alanine [cytosol] | several | - | SLC7A2 or SLC7A8 or SLC7A5 or SLC36A1 or SLC7A10 or SLC7A1 or SLC43A1 or SLC7A7 or SLC7A3 or SLC43A2 or SLC3A2 | -
HMR_5473 | alanine [cytosol] + glutamine [compartment s] <=> alanine [compartment s] + glutamine [cytosol] | several | - | SLC7A5 or SLC7A10 or SLC3A2 | -
HMR_5305 | alanine [compartment s] + Na+ [compartment s] => alanine [cytosol] + Na+ [cytosol] | several | - | SLC7A2 or SLC6A15 or ENSG00000087916 or SLC1A5 or SLC38A1 or SLC1A4 or SLC38A2 or SLC38A4 or SLC7A1 or SLC7A3 or SLC6A19 | -
HMR_5474 | alanine [cytosol] + serine [compartment s] <=> alanine [compartment s] + serine [cytosol] | several | - | SLC7A5 | -
HMR_5307 | alanine [compartment s] + H+ [cytosol] + 2 Na+ [compartment s] => alanine [cytosol] + H+ [compartment s] + 2 Na+ [cytosol] | several | - | SLC38A5 or SLC38A3 | -
HMR_5475 | alanine [cytosol] + methionine [compartment s] <=> alanine [compartment s] + methionine [cytosol] | several | - | SLC7A5 | -
HMR_5476 | alanine [cytosol] + tryptophan [compartment s] <=> alanine [compartment s] + tryptophan [cytosol] | several | - | SLC7A5 | -
HMR_5477 | alanine [cytosol] + phenylalanine [compartment s] <=> alanine [compartment s] + phenylalanine [cytosol] | several | - | SLC7A5 | -
HMR_5478 | alanine [cytosol] + tyrosine [compartment s] <=> alanine [compartment s] + tyrosine [cytosol] | several | - | SLC7A5 | -
HMR_5479 | alanine [cytosol] + cysteine [compartment s] <=> alanine [compartment s] + cysteine [cytosol] | several | - | SLC7A5 | -
HMR_5480 | alanine [cytosol] + leucine [compartment s] <=> alanine [compartment s] + leucine [cytosol] | several | - | SLC7A5 | -
HMR_5481 | alanine [cytosol] + proline [compartment s] <=> alanine [compartment s] + proline [cytosol] | several | - | SLC7A5 | -
HMR_5482 | alanine [cytosol] + asparagine [compartment s] <=> alanine [compartment s] + asparagine [cytosol] | several | - | SLC7A5 | -
HMR_5483 | alanine [cytosol] + valine [compartment s] <=> alanine [compartment s] + valine [cytosol] | several | - | SLC7A5 | -
HMR_5484 | alanine [cytosol] + threonine [compartment s] <=> alanine [compartment s] + threonine [cytosol] | several | - | SLC7A5 | -
HMR_5485 | alanine [cytosol] + homoserine [compartment s] <=> alanine [compartment s] + homoserine [cytosol] | several | - | SLC7A5 | -
HMR_5486 | alanine [cytosol] + isoleucine [compartment s] <=> alanine [compartment s] + isoleucine [cytosol] | several | - | SLC7A5 | -
HMR_5602 | alanine [compartment s] + glycine [cytosol] + Na+ [compartment s] => alanine [cytosol] + glycine [compartment s] + Na+ [cytosol] | several | - | SLC7A6 or SLC7A5 | -
HMR_5587 | alanine [cytosol] + glycine [compartment s] + Na+ [compartment s] => alanine [compartment s] + glycine [cytosol] + Na+ [cytosol] | several | - | SLC7A6 or SLC7A5 | -
HMR_5603 | alanine [compartment s] + glutamine [cytosol] + Na+ [compartment s] => alanine [cytosol] + glutamine [compartment s] + Na+ [cytosol] | several | - | SLC7A6 or SLC1A5 | -
HMR_5618 | alanine [cytosol] + glutamine [compartment s] + Na+ [compartment s] => alanine [compartment s] + glutamine [cytosol] + Na+ [cytosol] | several | - | SLC7A6 or SLC1A5 | -
HMR_5604 | alanine [compartment s] + Na+ [compartment s] + serine [cytosol] => alanine [cytosol] + Na+ [cytosol] + serine [compartment s] | several | - | SLC7A6 or SLC1A5 or SLC1A4 | -
HMR_5633 | alanine [cytosol] + Na+ [compartment s] + serine [compartment s] => alanine [compartment s] + Na+ [cytosol] + serine [cytosol] | several | - | SLC7A6 or SLC1A5 or SLC1A4 | -
HMR_5605 | alanine [compartment s] + methionine [cytosol] + Na+ [compartment s] => alanine [cytosol] + methionine [compartment s] + Na+ [cytosol] | several | - | SLC7A6 or SLC7A5 | -
HMR_5648 | alanine [cytosol] + methionine [compartment s] + Na+ [compartment s] => alanine [compartment s] + methionine [cytosol] + Na+ [cytosol] | several | - | SLC7A6 or SLC7A5 | -
HMR_5606 | alanine [compartment s] + Na+ [compartment s] + tryptophan [cytosol] => alanine [cytosol] + Na+ [cytosol] + tryptophan [compartment s] | several | - | SLC7A6 or SLC7A5 | -
HMR_5663 | alanine [cytosol] + Na+ [compartment s] + tryptophan [compartment s] => alanine [compartment s] + Na+ [cytosol] + tryptophan [cytosol] | several | - | SLC7A6 or SLC7A5 | -
HMR_5607 | alanine [compartment s] + Na+ [compartment s] + phenylalanine [cytosol] => alanine [cytosol] + Na+ [cytosol] + phenylalanine [compartment s] | several | - | SLC7A6 or SLC7A5 | -
HMR_5678 | alanine [cytosol] + Na+ [compartment s] + phenylalanine [compartment s] => alanine [compartment s] + Na+ [cytosol] + phenylalanine [cytosol] | several | - | SLC7A6 | -
HMR_5608 | alanine [compartment s] + Na+ [compartment s] + tyrosine [cytosol] => alanine [cytosol] + Na+ [cytosol] + tyrosine [compartment s] | several | - | SLC7A6 or SLC7A5 | -
HMR_5693 | alanine [cytosol] + Na+ [compartment s] + tyrosine [compartment s] => alanine [compartment s] + Na+ [cytosol] + tyrosine [cytosol] | several | - | SLC7A6 | -
HMR_5609 | alanine [compartment s] + cysteine [cytosol] + Na+ [compartment s] => alanine [cytosol] + cysteine [compartment s] + Na+ [cytosol] | several | - | SLC7A6 or SLC1A5 or SLC1A4 | -
HMR_5708 | alanine [cytosol] + cysteine [compartment s] + Na+ [compartment s] => alanine [compartment s] + cysteine [cytosol] + Na+ [cytosol] | several | - | SLC7A6 or SLC1A5 or SLC1A4 | -
HMR_5610 | alanine [compartment s] + leucine [cytosol] + Na+ [compartment s] => alanine [cytosol] + leucine [compartment s] + Na+ [cytosol] | several | - | SLC7A6 or SLC7A5 | -
HMR_5723 | alanine [cytosol] + leucine [compartment s] + Na+ [compartment s] => alanine [compartment s] + leucine [cytosol] + Na+ [cytosol] | several | - | SLC7A6 | -
HMR_5611 | alanine [compartment s] + Na+ [compartment s] + proline [cytosol] => alanine [cytosol] + Na+ [cytosol] + proline [compartment s] | several | - | SLC7A6 or SLC7A5 | -
HMR_5738 | alanine [cytosol] + Na+ [compartment s] + proline [compartment s] => alanine [compartment s] + Na+ [cytosol] + proline [cytosol] | several | - | SLC7A6 | -
HMR_5612 | alanine [compartment s] + asparagine [cytosol] + Na+ [compartment s] => alanine [cytosol] + asparagine [compartment s] + Na+ [cytosol] | several | - | SLC7A6 or SLC1A5 | -
HMR_5753 | alanine [cytosol] + asparagine [compartment s] + Na+ [compartment s] => alanine [compartment s] + asparagine [cytosol] + Na+ [cytosol] | several | - | SLC7A6 or SLC1A5 | -
HMR_5613 | alanine [compartment s] + Na+ [compartment s] + valine [cytosol] => alanine [cytosol] + Na+ [cytosol] + valine [compartment s] | several | - | SLC7A6 or SLC7A5 | -
HMR_5768 | alanine [cytosol] + Na+ [compartment s] + valine [compartment s] => alanine [compartment s] + Na+ [cytosol] + valine [cytosol] | several | - | SLC7A6 | -
HMR_5614 | alanine [compartment s] + Na+ [compartment s] + threonine [cytosol] => alanine [cytosol] + Na+ [cytosol] + threonine [compartment s] | several | - | SLC7A6 or SLC1A5 or SLC1A4 | -
HMR_5783 | alanine [cytosol] + Na+ [compartment s] + threonine [compartment s] => alanine [compartment s] + Na+ [cytosol] + threonine [cytosol] | several | - | SLC7A6 or SLC1A5 or SLC1A4 | -
HMR_5615 | alanine [compartment s] + homoserine [cytosol] + Na+ [compartment s] => alanine [cytosol] + homoserine [compartment s] + Na+ [cytosol] | several | - | SLC7A6 or SLC7A5 | -
HMR_5798 | alanine [cytosol] + homoserine [compartment s] + Na+ [compartment s] => alanine [compartment s] + homoserine [cytosol] + Na+ [cytosol] | several | - | SLC7A6 | -
HMR_5616 | alanine [compartment s] + isoleucine [cytosol] + Na+ [compartment s] => alanine [cytosol] + isoleucine [compartment s] + Na+ [cytosol] | several | - | SLC7A6 or SLC7A5 | -
HMR_5813 | alanine [cytosol] + isoleucine [compartment s] + Na+ [compartment s] => alanine [compartment s] + isoleucine [cytosol] + Na+ [cytosol] | several | - | SLC7A6 | -
HMR_5832 | alanine [compartment s] + lysine [cytosol] + Na+ [compartment s] => alanine [cytosol] + lysine [compartment s] + Na+ [cytosol] | several | - | SLC7A6 | -
HMR_5908 | alanine [cytosol] + lysine [compartment s] => alanine [compartment s] + lysine [cytosol] | several | - | SLC7A9 or SLC7A6 or SLC3A1 | -
HMR_5833 | alanine [compartment s] + arginine [cytosol] + Na+ [compartment s] => alanine [cytosol] + arginine [compartment s] + Na+ [cytosol] | several | - | SLC7A6 | -
HMR_5924 | alanine [cytosol] + arginine [compartment s] => alanine [compartment s] + arginine [cytosol] | several | - | SLC7A9 or SLC7A6 or SLC3A1 | -
HMR_5834 | alanine [compartment s] + Na+ [compartment s] + ornithine [cytosol] => alanine [cytosol] + Na+ [cytosol] + ornithine [compartment s] | several | - | SLC7A6 | -
HMR_5940 | alanine [cytosol] + ornithine [compartment s] => alanine [compartment s] + ornithine [cytosol] | several | - | SLC7A9 or SLC7A6 or SLC3A1 | -
HMR_5835 | alanine [compartment s] + histidine [cytosol] + Na+ [compartment s] => alanine [cytosol] + histidine [compartment s] + Na+ [cytosol] | several | - | SLC7A6 | -
HMR_5956 | alanine [cytosol] + histidine [compartment s] => alanine [compartment s] + histidine [cytosol] | several | - | SLC7A9 or SLC7A6 or SLC3A1 | -
HMR_5836 | alanine [compartment s] + citrulline [cytosol] + Na+ [compartment s] => alanine [cytosol] + citrulline [compartment s] + Na+ [cytosol] | several | - | SLC7A6 | -
HMR_5972 | alanine [cytosol] + citrulline [compartment s] => alanine [compartment s] + citrulline [cytosol] | several | - | SLC7A9 or SLC7A6 or SLC3A1 | -
HMR_6372 | alanine [compartment s] + H+ [compartment s] => alanine [cytosol] + H+ [cytosol] | several | - | SLC36A1 or SLC36A4 or SLC36A3 or SLC36A2 | -
HMR_9591 | alanine [compartment s] + chloride [compartment s] + 2 Na+ [compartment s] => alanine [cytosol] + chloride [cytosol] + 2 Na+ [cytosol] | several | - | ENSG00000087916 or SLC6A9 | -
HMR 9605 | alanine [compartment s] + H+ [cytosol] + Na+ [compartment s] => alanine [cytosol] + H+ [compartment s] + Na+ [cytosol] | several | - | SLC38A5 | -
HMR_4849 | citrulline [cytosol] <=> citrulline [compartment s] | several | - | SLC7A2 | -
HMR_4995 | citrulline [compartment s] + H+ [compartment s] + ornithine [cytosol] => citrulline [cytosol] + H+ [cytosol] + ornithine [compartment s] | several | - | - | -
HMR_5581 | citrulline [cytosol] + lysine [compartment s] <=> citrulline [compartment s] + lysine [cytosol] | several | - | SLC7A6 or SLC7A5 | -
HMR_5584 | arginine [cytosol] + citrulline [compartment s] <=> arginine [compartment s] + citrulline [cytosol] | several | - | SLC7A6 or SLC7A5 | -
HMR_5068 | arginine [compartment s] => arginine [cytosol] | several | - | SLC7A2 or SLC38A4 or SLC7A1 or SLC7A3 | -
HMR_5578 | arginine [cytosol] + lysine [compartment s] <=> arginine [compartment s] + lysine [cytosol] | several | - | SLC7A6 or SLC7A5 or SLC3A2 | -
HMR_5582 | arginine [cytosol] + ornithine [compartment s] <=> arginine [compartment s] + ornithine [cytosol] | several | - | SLC7A6 or SLC7A5 | -
HMR_5583 | arginine [cytosol] + histidine [compartment s] <=> arginine [compartment s] + histidine [cytosol] | several | - | SLC7A6 or SLC7A5 | -
HMR_5923 | arginine [compartment s] + glycine [cytosol] => arginine [cytosol] + glycine [compartment s] | several | - | SLC7A9 or SLC7A6 or SLC3A1 | -
HMR_5828 | arginine [cytosol] + glycine [compartment s] + Na+ [compartment s] => arginine [compartment s] + glycine [cytosol] + Na+ [cytosol] | several | - | SLC7A6 | -
HMR_5925 | arginine [compartment s] + glutamine [cytosol] => arginine [cytosol] + glutamine [compartment s] | several | - | SLC7A9 or SLC7A6 or SLC3A1 | -
HMR_5838 | arginine [cytosol] + glutamine [compartment s] + Na+ [compartment s] => arginine [compartment s] + glutamine [cytosol] + Na+ [cytosol] | several | - | SLC7A6 | -
HMR_5926 | arginine [compartment s] + serine [cytosol] => arginine [cytosol] + serine [compartment s] | several | - | SLC7A9 or SLC7A6 or SLC3A1 | -
HMR_5843 | arginine [cytosol] + Na+ [compartment s] + serine [compartment s] => arginine [compartment s] + Na+ [cytosol] + serine [cytosol] | several | - | SLC7A6 | -
HMR_5927 | arginine [compartment s] + methionine [cytosol] => arginine [cytosol] + methionine [compartment s] | several | - | SLC7A9 or SLC7A6 or SLC3A1 | -
HMR_5848 | arginine [cytosol] + methionine [compartment s] + Na+ [compartment s] => arginine [compartment s] + methionine [cytosol] + Na+ [cytosol] | several | - | SLC7A6 | -
HMR_5928 | arginine [compartment s] + tryptophan [cytosol] => arginine [cytosol] + tryptophan [compartment s] | several | - | SLC7A9 or SLC7A6 or SLC3A1 | -
HMR_5853 | arginine [cytosol] + Na+ [compartment s] + tryptophan [compartment s] => arginine [compartment s] + Na+ [cytosol] + tryptophan [cytosol] | several | - | SLC7A6 | -
HMR_5929 | arginine [compartment s] + phenylalanine [cytosol] => arginine [cytosol] + phenylalanine [compartment s] | several | - | SLC7A9 or SLC7A6 or SLC3A1 | -
HMR_5858 | arginine [cytosol] + Na+ [compartment s] + phenylalanine [compartment s] => arginine [compartment s] + Na+ [cytosol] + phenylalanine [cytosol] | several | - | SLC7A6 | -
HMR_5930 | arginine [compartment s] + tyrosine [cytosol] => arginine [cytosol] + tyrosine [compartment s] | several | - | SLC7A9 or SLC7A6 or SLC3A1 | -
HMR_5863 | arginine [cytosol] + Na+ [compartment s] + tyrosine [compartment s] => arginine [compartment s] + Na+ [cytosol] + tyrosine [cytosol] | several | - | SLC7A6 | -
HMR_5931 | arginine [compartment s] + cysteine [cytosol] => arginine [cytosol] + cysteine [compartment s] | several | - | SLC7A9 or SLC7A6 or SLC3A1 | -
HMR_5868 | arginine [cytosol] + cysteine [compartment s] + Na+ [compartment s] => arginine [compartment s] + cysteine [cytosol] + Na+ [cytosol] | several | - | SLC7A6 | -
HMR_5932 | arginine [compartment s] + leucine [cytosol] => arginine [cytosol] + leucine [compartment s] | several | - | SLC7A9 or SLC7A6 or SLC3A1 | -
HMR_5873 | arginine [cytosol] + leucine [compartment s] + Na+ [compartment s] => arginine [compartment s] + leucine [cytosol] + Na+ [cytosol] | several | - | SLC7A6 or SLC7A7 or SLC3A2 | -
HMR_5933 | arginine [compartment s] + proline [cytosol] => arginine [cytosol] + proline [compartment s] | several | - | SLC7A9 or SLC7A6 or SLC3A1 | -
HMR_5878 | arginine [cytosol] + Na+ [compartment s] + proline [compartment s] => arginine [compartment s] + Na+ [cytosol] + proline [cytosol] | several | - | SLC7A6 | -
HMR_5934 | arginine [compartment s] + asparagine [cytosol] => arginine [cytosol] + asparagine [compartment s] | several | - | SLC7A9 or SLC7A6 or SLC3A1 | -
HMR_5883 | arginine [cytosol] + asparagine [compartment s] + Na+ [compartment s] => arginine [compartment s] + asparagine [cytosol] + Na+ [cytosol] | several | - | SLC7A6 | -
HMR_5935 | arginine [compartment s] + valine [cytosol] => arginine [cytosol] + valine [compartment s] | several | - | SLC7A9 or SLC7A6 or SLC3A1 | -
HMR_5888 | arginine [cytosol] + Na+ [compartment s] + valine [compartment s] => arginine [compartment s] + Na+ [cytosol] + valine [cytosol] | several | - | SLC7A6 | -
HMR_5936 | arginine [compartment s] + threonine [cytosol] => arginine [cytosol] + threonine [compartment s] | several | - | SLC7A9 or SLC7A6 or SLC3A1 | -
HMR_5893 | arginine [cytosol] + Na+ [compartment s] + threonine [compartment s] => arginine [compartment s] + Na+ [cytosol] + threonine [cytosol] | several | - | SLC7A6 | -
HMR_5937 | arginine [compartment s] + homoserine [cytosol] => arginine [cytosol] + homoserine [compartment s] | several | - | SLC7A9 or SLC7A6 or SLC3A1 | -
HMR_5898 | arginine [cytosol] + homoserine [compartment s] + Na+ [compartment s] => arginine [compartment s] + homoserine [cytosol] + Na+ [cytosol] | several | - | SLC7A6 | -
HMR_5938 | arginine [compartment s] + isoleucine [cytosol] => arginine [cytosol] + isoleucine [compartment s] | several | - | SLC7A9 or SLC7A6 or SLC3A1 | -
HMR_5903 | arginine [cytosol] + isoleucine [compartment s] + Na+ [compartment s] => arginine [compartment s] + isoleucine [cytosol] + Na+ [cytosol] | several | - | SLC7A6 | -
HMR_8629 | arginine [compartment s] + Na+ [compartment s] => arginine [cytosol] + Na+ [cytosol] | several | - | ENSG00000087916 | -
HMR_9592 | arginine [compartment s] + chloride [compartment s] + 2 Na+ [compartment s] => arginine [cytosol] + chloride [cytosol] + 2 Na+ [cytosol] | several | - | ENSG00000087916 or SLC6A9 | -
HMR_5092 | isoleucine [cytosol] <=> isoleucine [compartment s] | several | - | SLC7A2 or SLC7A8 or SLC7A5 or SLC36A1 or SLC7A1 or SLC43A1 or SLC7A7 or SLC7A3 or SLC43A2 or SLC3A2 | -
HMR_5316 | isoleucine [compartment s] + Na+ [compartment s] => isoleucine [cytosol] + Na+ [cytosol] | several | - | SLC6A15 or ENSG00000087916 or SLC6A19 | -
HMR_5472 | glycine [cytosol] + isoleucine [compartment s] <=> glycine [compartment s] + isoleucine [cytosol] | several | - | SLC7A5 | -
HMR_5076 | glycine [compartment s] => glycine [cytosol] | several | - | SLC7A2 or SLC7A8 or SLC7A5 or SLC36A1 or SLC7A10 or SLC7A1 or SLC43A1 or SLC7A7 or SLC6A18 or SLC7A3 or SLC43A2 or SLC3A2 | -
HMR_5459 | glutamine [cytosol] + glycine [compartment s] <=> glutamine [compartment s] + glycine [cytosol] | several | - | SLC7A5 | -
HMR_5078 | glutamine [cytosol] <=> glutamine [compartment s] | several | - | SLC7A2 or SLC7A8 or SLC7A5 or SLC36A1 or SLC7A1 or SLC43A1 or SLC7A7 or SLC7A3 or SLC43A2 or SLC3A2 | -
HMR_5308 | glutamine [compartment s] + Na+ [compartment s] => glutamine [cytosol] + Na+ [cytosol] | several | - | SLC6A15 or ENSG00000087916 or SLC1A5 or SLC38A1 or SLC38A2 or SLC38A4 or SLC6A19 | -
HMR_5487 | glutamine [cytosol] + serine [compartment s] <=> glutamine [compartment s] + serine [cytosol] | several | - | SLC7A5 or SLC7A10 or SLC3A2 | -
HMR_5310 | glutamine [compartment s] + H+ [cytosol] + 2 Na+ [compartment s] => glutamine [cytosol] + H+ [compartment s] + 2 Na+ [cytosol] | several | - | SLC38A5 or SLC38A3 | -
HMR_5488 | glutamine [cytosol] + methionine [compartment s] <=> glutamine [compartment s] + methionine [cytosol] | several | - | SLC7A5 | -
HMR_5489 | glutamine [cytosol] + tryptophan [compartment s] <=> glutamine [compartment s] + tryptophan [cytosol] | several | - | SLC7A5 | -
HMR_5490 | glutamine [cytosol] + phenylalanine [compartment s] <=> glutamine [compartment s] + phenylalanine [cytosol] | several | - | SLC7A5 | -
HMR_5491 | glutamine [cytosol] + tyrosine [compartment s] <=> glutamine [compartment s] + tyrosine [cytosol] | several | - | SLC7A5 | -
HMR_5492 | cysteine [cytosol] + glutamine [compartment s] <=> cysteine [compartment s] + glutamine [cytosol] | several | - | SLC7A5 or SLC7A10 or SLC3A2 | -
HMR_5084 | cysteine [compartment s] => cysteine [cytosol] | several | - | SLC7A2 or SLC7A8 or SLC7A5 or SLC36A1 or SLC7A10 or SLC7A1 or SLC43A1 or SLC7A7 or SLC7A3 or SLC43A2 or SLC3A2 | -
HMR_5465 | cysteine [cytosol] + glycine [compartment s] <=> cysteine [compartment s] + glycine [cytosol] | several | - | SLC7A8 or SLC7A5 or SLC3A2 | -
HMR_5504 | cysteine [cytosol] + serine [compartment s] <=> cysteine [compartment s] + serine [cytosol] | several | - | SLC7A5 | -
HMR_5515 | cysteine [cytosol] + methionine [compartment s] <=> cysteine [compartment s] + methionine [cytosol] | several | - | SLC7A5 | -
HMR_5525 | cysteine [cytosol] + tryptophan [compartment s] <=> cysteine [compartment s] + tryptophan [cytosol] | several | - | SLC7A5 | -
HMR_5534 | cysteine [cytosol] + phenylalanine [compartment s] <=> cysteine [compartment s] + phenylalanine [cytosol] | several | - | SLC7A5 or ABCA1 | -
HMR_5542 | cysteine [cytosol] + tyrosine [compartment s] <=> cysteine [compartment s] + tyrosine [cytosol] | several | - | SLC7A5 | -
HMR_5550 | cysteine [compartment s] + leucine [cytosol] => cysteine [cytosol] + leucine [compartment s] | several | - | SLC7A9 or SLC3A1 | -
HMR_5551 | cysteine [cytosol] + proline [compartment s] <=> cysteine [compartment s] + proline [cytosol] | several | - | SLC7A5 | -
HMR_5552 | asparagine [cytosol] + cysteine [compartment s] <=> asparagine [compartment s] + cysteine [cytosol] | several | - | SLC7A5 | -
HMR_5088 | asparagine [compartment s] => asparagine [cytosol] | several | - | SLC7A2 or SLC7A8 or SLC7A5 or SLC36A1 or SLC7A1 or SLC43A1 or SLC7A7 or SLC7A3 or SLC43A2 or SLC3A2 | -
HMR_5468 | asparagine [cytosol] + glycine [compartment s] <=> asparagine [compartment s] + glycine [cytosol] | several | - | SLC7A5 | -
HMR_5311 | asparagine [compartment s] + Na+ [compartment s] => asparagine [cytosol] + Na+ [cytosol] | several | - | SLC6A15 or ENSG00000087916 or SLC38A1 or SLC38A2 or SLC38A4 | -
HMR_5495 | asparagine [cytosol] + glutamine [compartment s] <=> asparagine [compartment s] + glutamine [cytosol] | several | - | SLC7A5 | -
HMR_5313 | asparagine [compartment s] + H+ [cytosol] + 2 Na+ [compartment s] => asparagine [cytosol] + H+ [compartment s] + 2 Na+ [cytosol] | several | - | SLC38A5 or SLC38A3 | -
HMR_5507 | asparagine [cytosol] + serine [compartment s] <=> asparagine [compartment s] + serine [cytosol] | several | - | SLC7A5 | -
HMR_5518 | asparagine [cytosol] + methionine [compartment s] <=> asparagine [compartment s] + methionine [cytosol] | several | - | SLC7A5 | -
HMR_5528 | asparagine [cytosol] + tryptophan [compartment s] <=> asparagine [compartment s] + tryptophan [cytosol] | several | - | SLC7A5 or ABCA1 | -
HMR_5537 | asparagine [cytosol] + phenylalanine [compartment s] <=> asparagine [compartment s] + phenylalanine [cytosol] | several | - | SLC7A5 or ABCA1 | -
HMR_5545 | asparagine [cytosol] + tyrosine [compartment s] <=> asparagine [compartment s] + tyrosine [cytosol] | several | - | SLC7A5 | -
HMR_5558 | asparagine [cytosol] + leucine [compartment s] <=> asparagine [compartment s] + leucine [cytosol] | several | - | SLC7A5 | -
HMR_5563 | asparagine [cytosol] + proline [compartment s] <=> asparagine [compartment s] + proline [cytosol] | several | - | SLC7A5 | -
HMR_5568 | asparagine [cytosol] + valine [compartment s] <=> asparagine [compartment s] + valine [cytosol] | several | - | SLC7A5 | -
HMR_5569 | asparagine [cytosol] + threonine [compartment s] <=> asparagine [compartment s] + threonine [cytosol] | several | - | SLC7A5 | -
HMR_5570 | asparagine [cytosol] + homoserine [compartment s] <=> asparagine [compartment s] + homoserine [cytosol] | several | - | SLC7A5 | -

Subsystem: Transport, extracellular